Pathway: Biosynthesis of nucleotide sugars - Pyrenophora teres
KEGG pathway pte01250
Organism: Pyrenophora teres (Eukaryotes > Fungi > Ascomycetes > Dothideomycetes)
Genes are placed on KEGG's reference pathway by orthology. The organism may not use every step.
Class: Pathway map

UDP-GlcNAc biosynthesis, eukaryotes, Fru-6P => UDP-GlcNAc (module M00892, complete in this genome)
Step 1: D-Fructose 6-phosphate => D-Glucosamine 6-phosphate. L-Glutamine + D-Fructose 6-phosphate <=> L-Glutamate + D-Glucosamine 6-phosphate (R00768, EC 2.6.1.16). Catalysed by glutamine---fructose-6-phosphate transaminase (isomerizing): PTT_14574.
Step 2: D-Glucosamine 6-phosphate => N-Acetyl-D-glucosamine 6-phosphate. Acetyl-CoA + D-Glucosamine 6-phosphate <=> CoA + N-Acetyl-D-glucosamine 6-phosphate (R02058, EC 2.3.1.4). Catalysed by glucosamine-phosphate N-acetyltransferase: PTT_08144.
Step 3: N-Acetyl-D-glucosamine 6-phosphate <=> N-Acetyl-alpha-D-glucosamine 1-phosphate (R08193, EC 5.4.2.3). Catalysed by phosphoacetylglucosamine mutase: PTT_11879.
Step 4: N-Acetyl-alpha-D-glucosamine 1-phosphate => UDP-N-acetyl-alpha-D-glucosamine. UTP + N-Acetyl-alpha-D-glucosamine 1-phosphate <=> Diphosphate + UDP-N-acetyl-alpha-D-glucosamine (R00416, EC 2.7.7.23). Catalysed by UDP-N-acetylglucosamine/UDP-N-acetylgalactosamine diphosphorylase: PTT_15553.

UDP-Glc biosynthesis, Glc => UDP-Glc (module M00549, complete in this genome)
Step 1: alpha-D-Glucose => alpha-D-Glucose 6-phosphate. ATP + alpha-D-Glucose <=> ADP + alpha-D-Glucose 6-phosphate (R01786, EC 2.7.1.1). Catalysed by hexokinase: PTT_00408, PTT_04454, PTT_09776, PTT_18777.
Step 2: alpha-D-Glucose 6-phosphate => D-Glucose 1-phosphate. D-Glucose 1-phosphate <=> alpha-D-Glucose 6-phosphate (R00959, EC 5.4.2.2). Catalysed by phosphoglucomutase: PTT_11185, PTT_11268.
Step 3: D-Glucose 1-phosphate => UDP-glucose. UTP + D-Glucose 1-phosphate <=> Diphosphate + UDP-glucose (R00289, EC 2.7.7.9). Catalysed by UTP--glucose-1-phosphate uridylyltransferase: PTT_07784.

GDP-Man biosynthesis, Man => GDP-Man (module M01015, complete in this genome)
Step 1: D-Mannose => D-Mannose 6-phosphate. ATP + D-Mannose <=> ADP + D-Mannose 6-phosphate (R01326, EC 2.7.1.1). Catalysed by hexokinase: PTT_00408, PTT_04454, PTT_09776, PTT_18777.
Step 2: D-Mannose 6-phosphate <=> D-Mannose 1-phosphate (R01818, EC 5.4.2.8). Catalysed by phosphomannomutase: PTT_17079.
Step 3: D-Mannose 1-phosphate => GDP-mannose. GTP + D-Mannose 1-phosphate <=> Diphosphate + GDP-mannose (R00885, EC 2.7.7.13). Catalysed by mannose-1-phosphate guanylyltransferase: PTT_18576, PTT_18585.

UDP-Gal biosynthesis, Gal => UDP-Gal (module M00554, complete in this genome)
Step 1: alpha-D-Galactose => alpha-D-Galactose 1-phosphate. ATP + alpha-D-Galactose <=> ADP + alpha-D-Galactose 1-phosphate (R01092, EC 2.7.1.6). Catalysed by galactokinase: PTT_11868.
Step 2: alpha-D-Galactose 1-phosphate => UDP-alpha-D-galactose. UDP-glucose + alpha-D-Galactose 1-phosphate <=> D-Glucose 1-phosphate + UDP-alpha-D-galactose (R00955, EC 2.7.7.12). Catalysed by UDPglucose--hexose-1-phosphate uridylyltransferase: PTT_14297.

UDP-Galf biosynthesis, UDP-Glc => UDP-Galf (module M01004, complete in this genome)
Step 1: UDP-glucose <=> UDP-alpha-D-galactose (R00291, EC 5.1.3.2). Catalysed by UDP-glucose 4-epimerase: PTT_04916, PTT_17757.
Step 2: UDP-alpha-D-galactose <=> UDP-alpha-D-galactofuranose (R00505, EC 5.4.99.9). Catalysed by UDP-galactopyranose mutase: PTT_18785.

Further reactions
D-Fructose 6-phosphate <=> D-Mannose 6-phosphate. D-Mannose 6-phosphate <=> D-Fructose 6-phosphate (R00772, EC 5.3.1.8). Catalysed by mannose-6-phosphate isomerase: PTT_15766, PTT_17636.
N-Acetyl-alpha-D-galactosamine 1-phosphate => UDP-N-acetyl-D-galactosamine. UTP + N-Acetyl-alpha-D-galactosamine 1-phosphate <=> Diphosphate + UDP-N-acetyl-D-galactosamine (R10183, EC 2.7.7.83). Catalysed by UDP-N-acetylglucosamine/UDP-N-acetylgalactosamine diphosphorylase: PTT_15553.
myo-Inositol => D-Glucuronate. myo-Inositol + Oxygen <=> D-Glucuronate + H2O (R01184, EC 1.13.99.1). Catalysed by inositol oxygenase: PTT_19218.
alpha-D-Glucose 6-phosphate <=> D-Fructose 6-phosphate (R13199, EC 5.3.1.9). Catalysed by glucose-6-phosphate isomerase: PTT_15540.
D-Fructose => D-Fructose 6-phosphate. ATP + D-Fructose <=> ADP + D-Fructose 6-phosphate (R00760, EC 2.7.1.1). Catalysed by hexokinase: PTT_00408, PTT_04454, PTT_09776, PTT_18777.
D-Glucosamine => D-Glucosamine 6-phosphate. ATP + D-Glucosamine <=> ADP + D-Glucosamine 6-phosphate (R01961, EC 2.7.1.1). Catalysed by hexokinase: PTT_00408, PTT_04454, PTT_09776, PTT_18777.

Modules complete in this genome
UDP-Glc biosynthesis, Glc => UDP-Glc (M00549)
UDP-Gal biosynthesis, Gal => UDP-Gal (M00554)
UDP-GlcNAc biosynthesis, eukaryotes, Fru-6P => UDP-GlcNAc (M00892)
UDP-Galf biosynthesis, UDP-Glc => UDP-Galf (M01004)
GDP-Man biosynthesis, Man => GDP-Man (M01015)
GDP-Man biosynthesis, Fru-6P => GDP-Man (M01000)
